Reactions with no subsystem in Nesterenkonia massiliensis NP1
Subsystem of EMBL GEMs Nesterenkonia massiliensis NP1, a genome-scale metabolic model of Nesterenkonia massiliensis NP1. It holds 16 reactions and 6 genes.

1. Arsenate reductase (thioredoxin), EC 1.20.4.4
   Arsenate + Reduced thioredoxin → Arsenite + H2O + Oxidized thioredoxin  (cytosol)
   Genes: WP_044494226.1

2. Cystathionine b synthase
   L-Homocysteine + L-Serine → H2O + L Cystathionine  (cytosol)

3. Cystathionine g lyase
   H2O + L Cystathionine → 2-Oxobutanoate + L-Cysteine + Ammonium  (cytosol)
   Genes: WP_044493573.1

4. SCYSSL
   2 Reduced glutathione + S-Sulfo-L-cysteine ⇌ L-Cysteine + Oxidized glutathione + H+ + Sulfite  (cytosol)

5. Biomass reaction
   0.000215957 10-Formyltetrahydrofolate + 0.497466 L-Alanine + 0.000215957 S-Adenosyl-L-methionine + 0.286451 L-Arginine + 0.233442 L-Asparagine + 0.233442 L-Aspartate + 52.4155 ATP + 0.00504062 Calcium + 0.00504062 Chloride + 0.000557809 CoA + 9.68419e-05 Co2+ + 0.129292 CTP + 0.000686609 Cu2+ + 0.0886878 L-Cysteine + 0.0253397 DATP + 0.0261638 DCTP + 0.0261638 DGTP + 0.0253397 DTTP + 0.000215957 FAD + 0.00650293 Fe2+ + 0.00756142 Fe3+ + 0.254849 L-Glutamine + 0.254849 L-Glutamate + 0.59329 Glycine + 0.208303 GTP + 47.0666 H2O + 0.0917461 L-Histidine + 0.281354 L-Isoleucine + 0.189029 Potassium + 0.436303 L-Leucine + 0.332324 L-Lysine + 0.148832 L-Methionine + 0.00840103 Magnesium + 0.000215957 5,10-Methylenetetrahydrofolate + 0.000669178 Mn2+ + 9.68419e-05 Menaquinol 8 + 0.00177318 NAD+ + 0.000432883 NADP+ + 0.179414 L-Phenylalanine + 0.214074 L-Proline + 0.000215957 Pyridoxal 5'-phosphate + 0.000215957 Riboflavin + 0.208977 L-Serine + 0.004201 Sulfate + 0.000215957 5,6,7,8-Tetrahydrofolate + 0.000215957 Thiamine diphosphate + 0.245675 L-Threonine + 0.0550478 L-Tryptophan + 0.133541 L-Tyrosine + 0.0968419 Undecaprenyl-diphospho-N-acetylmuramoyl-(N-acetylglucosamine)-L-ala-D-glu-meso-2,6-diaminopimeloyl-D-ala-D-ala + 0.139553 UTP + 0.409798 L-Valine + 0.000330231 Zinc → 52.2462 ADP + 52.2462 H+ + 52.242 Phosphate + 0.749462 Diphosphate  (cytosol)

6. HOPNTAL3, EC 4.1.3.39
   4-Hydroxy-2-oxopentanoate → Acetaldehyde + Pyruvate  (cytosol)

7. Acetohydroxy acid isomeroreductase, EC 1.1.1.86
   (S)-2-Acetolactate + H+ + NADPH → (R)-2,3-Dihydroxy-3-methylbutanoate + NADP+  (cytosol)
   Genes: WP_044492920.1

8. 3-ketoacyl-CoA thiolase, EC 2.3.1.9
   3-Oxohexanoyl-CoA + CoA → Acetyl-CoA + Butanoyl-CoA  (cytosol)
   Genes: WP_044494862.1

9. 3-ketoacyl-CoA thiolase, EC 2.3.1.9
   3-Oxooctanoyl-CoA + CoA → Acetyl-CoA + Hexanoyl-CoA (n-C6:0CoA)  (cytosol)
   Genes: WP_044494862.1

10. 3-ketoacyl-CoA thiolase, EC 2.3.1.9
   3-Oxodecanoyl-CoA + CoA → Acetyl-CoA + Octanoyl-CoA (n-C8:0CoA)  (cytosol)
   Genes: WP_044494862.1

11. 3-ketoacyl-CoA thiolase, EC 2.3.1.9
   3-Oxododecanoyl-CoA + CoA → Acetyl-CoA + Decanoyl-CoA (n-C10:0CoA)  (cytosol)
   Genes: WP_044494862.1

12. 3-ketoacyl-CoA thiolase, EC 2.3.1.9
   3-Oxotetradecanoyl-CoA + CoA → Acetyl-CoA + Dodecanoyl-CoA (n-C12:0CoA)  (cytosol)
   Genes: WP_044494862.1

13. 3-ketoacyl-CoA thiolase, EC 2.3.1.9
   3-Oxohexadecanoyl-CoA + CoA → Acetyl-CoA + Tetradecanoyl-CoA (n-C14:0CoA)  (cytosol)
   Genes: WP_044494862.1

14. Nicotinate phosphoribosyltransferase
   Nicotinate D-ribonucleotide + Diphosphate ⇌ H+ + Nicotinate + 5-Phospho-alpha-D-ribose 1-diphosphate  (cytosol)
   Genes: WP_081652466.1

15. Phosphoglucosamine mutase, EC 5.4.2.10
   D-Glucosamine 6-phosphate → D-Glucosamine 1-phosphate  (cytosol)

16. PPGKr, EC 3.1.3.9
   D-Glucose 6-phosphate + H2O → D-Glucose + Phosphate  (cytosol)
   Genes: WP_081652626.1

Genes: WP_044494226.1, WP_044493573.1, WP_044492920.1, WP_044494862.1, WP_081652466.1, WP_081652626.1